28133.89 (emmamglass/ProbioticsAndWomensHealth): Citrate cycle (TCA cycle)
Organism: Prevotella nigrescens
5 reactions and 14 genes.
The model file names no subsystems; reactions are grouped by the subsystem or pathway that their identifiers have in BiGG, VMH, KEGG or MetaCyc, so a group may be only a fragment of its pathway.
Gene identifiers with a prefix, such as tped:TPE_2237, appear to be sequence matches in KEGG and can belong to other species.

- Succinate + Q <-> QH2 + Fumarate in the cytosol. Complex_II (EC 1.3.5.1), encoded by tped:TPE_2237 or caba:SBC2_75270 or pit:PIN17_A0522 or ful:C4N20_05175 or pro:HMPREF0669_00938 or peo:AS203_11950.
- L-Malate <-> H2O + Fumarate in the cytosol. Fumarate Hydratase (EC 4.2.1.2), encoded by pit:PIN17_0471 or pit:PIN17_0472 or pit:PIN17_A1885.
- NAD + L-Malate <-> Oxaloacetate + NADH + H+ in the cytosol. Malate Dehydrogenase (Nad) (EC 1.1.1.299, 1.1.1.37), encoded by pit:PIN17_A0937.
- ATP + CoA + Succinate <-> ADP + Phosphate + Succinyl-CoA in the cytosol. Succinate Thiokinase (EC 6.2.1.5), encoded by pit:PIN17_A0725 or pit:PIN17_A0726.
- ATP + Pyruvate + H2CO3 -> ADP + Phosphate + Oxaloacetate + H+ in the cytosol. Pyruvic Carboxylase (EC 6.4.1.1), encoded by pit:PIN17_A1140 or ock:EXM22_15195.

Genes: tped:TPE_2237, caba:SBC2_75270, pit:PIN17_A0522, ful:C4N20_05175, pro:HMPREF0669_00938, peo:AS203_11950, pit:PIN17_0471, pit:PIN17_0472, pit:PIN17_A1885, pit:PIN17_A0937, pit:PIN17_A0725, pit:PIN17_A0726, pit:PIN17_A1140, ock:EXM22_15195